Steroid degradation - Vibrio sp. NTOU-M3
KEGG pathway vio00984
Organism: Vibrio sp. NTOU-M3 (Prokaryotes > Bacteria > other Gammaproteobacteria > Vibrio)
Derived from the reference map by orthology, which does not show that the pathway is active here.
Only part of this genome's gene assignments is listed here.
Class: Metabolism > Xenobiotics biodegradation and metabolism

[Reactions]
* 3-[(3aS,4S,5R,7aS)-5-Hydroxy-7a-methyl-1-oxooctahydro-1H-inden-4-yl]-3-oxopropanoyl-CoA => Acetyl-CoA + (3aS,4S,5R,7aS)-5-Hydroxy-7a-methyl-1-oxooctahydro-1H-indene-4-carboxyl-CoA. 3-[(3aS,4S,5R,7aS)-5-Hydroxy-7a-methyl-1-oxooctahydro-1H-inden-4-yl]-3-oxopropanoyl-CoA + CoA <=> (3aS,4S,5R,7aS)-5-Hydroxy-7a-methyl-1-oxooctahydro-1H-indene-4-carboxyl-CoA + Acetyl-CoA (R13479, EC 2.3.1.16). Catalysed by acetyl-CoA acyltransferase: fadI (AB2S62_09825), fadA (AB2S62_14570).
* 9-Carboxy-6-methyl-3,7-dioxononanoyl-CoA => Acetyl-CoA + 7-Carboxy-4-methyl-5-oxoheptanoyl-CoA. 9-Carboxy-6-methyl-3,7-dioxononanoyl-CoA + CoA <=> 7-Carboxy-4-methyl-5-oxoheptanoyl-CoA + Acetyl-CoA (R13483, EC 2.3.1.16). Catalysed by acetyl-CoA acyltransferase: fadI, fadA.
* 3,24-Dioxocholest-4-en-26-oyl-CoA => Propanoyl-CoA + 3-Oxochol-4-en-24-oyl-CoA. 3,24-Dioxocholest-4-en-26-oyl-CoA + CoA <=> 3-Oxochol-4-en-24-oyl-CoA + Propanoyl-CoA (R13467, EC 2.3.1.16). Catalysed by acetyl-CoA acyltransferase: fadI, fadA.
* 3,22-Dioxochol-4-en-24-oyl-CoA => Acetyl-CoA + 3-Oxopregnene-20-carboxyl-CoA. 3,22-Dioxochol-4-en-24-oyl-CoA + CoA <=> 3-Oxopregnene-20-carboxyl-CoA + Acetyl-CoA (R13471, EC 2.3.1.16). Catalysed by acetyl-CoA acyltransferase: fadI, fadA.
